AGORA2 Escherichia coli O111 H11 str CVM9534: genome-scale metabolic model of Escherichia coli O111 H11 str CVM9534 (version 2.01)
AGORA2 reconstructs the metabolism of human-associated microbes: drafts from KBase/ModelSEED refined with the DEMETER pipeline (Heinken et al. 2023, PMID 36658342).

The model has 3171 reactions, 2602 metabolites and 916 genes. Metabolites by compartment: cytosol 1496, extracellular space 553, periplasm 553.

Subsystems (reactions, genes):
- Transport, periplasmatic: 1140, 0
- Exchange/demand reaction: 574, 103
- Drug metabolism: 185, 4
- Glycerophospholipid metabolism: 181, 31
- Fatty acid synthesis: 127, 8
- Nucleotide interconversion: 77, 48
- Arginine and proline metabolism: 36, 38
- Cell wall biosynthesis: 36, 22
- Reactions with no subsystem: 36, 11
- Glycolysis/gluconeogenesis: 33, 41
- Lipopolysaccharide biosynthesis: 30, 23
- Valine, leucine, and isoleucine metabolism: 29, 28
- Ubiquinone and other terpenoid-quinone biosynthesis: 28, 17
- Pentose phosphate pathway: 27, 22
- Phenylalanine metabolism: 26, 30
- Citric acid cycle: 25, 35
- Folate metabolism: 24, 19
- Pyruvate metabolism: 23, 35
- Pyrimidine synthesis: 23, 17
- Glycine, serine, alanine, and threonine metabolism: 22, 27
- Methionine and cysteine metabolism: 20, 22
- Vitamin B12 metabolism: 20, 11
- Starch and sucrose metabolism: 20, 14
- Peptide metabolism: 18, 7
- NAD metabolism: 18, 16
- Biotin metabolism: 17, 9
- Fructose and mannose metabolism: 17, 17
- Glyoxylate and dicarboxylate metabolism: 17, 22
- Pentose and glucuronate interconversions: 16, 16
- Terpenoid backbone biosynthesis: 16, 9
- Tyrosine metabolism: 15, 17
- Lysine metabolism: 15, 11
- Vitamin B6 metabolism: 14, 14
- Thiamine metabolism: 14, 14
- Vitamin B2 metabolism: 14, 13
- Aminosugar metabolism: 13, 12
- Purine synthesis: 13, 12
- Purine catabolism: 12, 15
- CoA synthesis: 12, 10
- Histidine metabolism: 12, 9
- Pyrimidine catabolism: 12, 8
- Propanoate metabolism: 11, 13
- Glutamate metabolism: 11, 15
- Tryptophan metabolism: 11, 12
- Galactose metabolism: 11, 11
- Fatty acid oxidation: 10, 7
- Alanine and aspartate metabolism: 10, 15
- Heme synthesis: 9, 8
- Glutathione metabolism: 8, 12
- Sulfur metabolism: 8, 10
- Butanoate metabolism: 7, 7
- Urea cycle: 7, 10
- Ascorbate and aldarate metabolism: 6, 4
- Nitrogen metabolism: 6, 3
- Nucleotide salvage pathway: 4, 4
- Cholesterol metabolism: 4, 3
- Unassigned: 4, 2
- Bile acid metabolism: 3, 0
- Others: 3, 3
- Tetrahydrobiopterin metabolism: 3, 2
- Plant polysaccharide degradation: 3, 1
- Inositol phosphate metabolism: 3, 1
- ROS detoxification: 3, 7
- Aminobenzoate degradation: 2, 2
- Beta-alanine metabolism: 2, 2
- Biosynthesis of siderophore group nonribosomal peptides: 2, 2
- Nucleotide sugar metabolism: 2, 3
- tRNA Charging: 2, 2
- Carbon fixation pathways in prokaryotes: 1, 2
- Benzoate degradation: 1, 0
- Transport, extracellular: 1, 0
- Heparan sulfate degradation: 1, 1
- Miscellaneous: 1, 2
- Squalene and cholesterol synthesis: 1, 1
- Oxidative phosphorylation: 1, 1
- Lipoate metabolism: 1, 2
- Selenoamino acid metabolism: 1, 1